One subsystem of S1SBMLmodel (Benjamin-Reyes-S/MitoCore-curation-workflow), a genome-scale metabolic model of Homo sapiens: 4 reactions and 2 genes.

- NADP [cytosol] + Isocitrate [cytosol] + 0.00784683 Pseudo-metabolite of protein ENSG00000138413 [sMOMENT] + 0.366125 prot_pool pseudometabolite for unmeasured proteins [autoPACMEN] → NADPH [cytosol] + 2-Oxoglutarate [cytosol] + CO2 [cytosol]. ICDHy Isocitrate + NADP(+) -> 2-oxoglutarate + CO(2) + NADPH (EC 1.1.1.42), encoded by IDH1.
- NADPH [cytosol] + 2-Oxoglutarate [cytosol] + CO2 [cytosol] + 0.0793651 Pseudo-metabolite of protein ENSG00000138413 [sMOMENT] + 3.7031 prot_pool pseudometabolite for unmeasured proteins [autoPACMEN] → NADP [cytosol] + Isocitrate [cytosol]. ICDHy Isocitrate + NADP(+) -> 2-oxoglutarate + CO(2) + NADPH (EC 1.1.1.42), encoded by IDH1.
- Isocitrate [cytosol] + 0.0534188 Pseudo-metabolite of protein ENSG00000122729 [sMOMENT] + 5.25636 prot_pool pseudometabolite for unmeasured proteins [autoPACMEN] → Citrate [cytosol]. ACONT Citrate -> Isocitrate (EC 4.2.1.3), encoded by ACO1.
- Citrate [cytosol] + 0.00106439 Pseudo-metabolite of protein ENSG00000122729 [sMOMENT] + 0.104735 prot_pool pseudometabolite for unmeasured proteins [autoPACMEN] → Isocitrate [cytosol]. ACONT Citrate -> Isocitrate (EC 4.2.1.3), encoded by ACO1.

Subsystem: Reductive carboxylation